One subsystem of AGORA2 Klebsiella pneumoniae 646 1568, a genome-scale metabolic model of Klebsiella pneumoniae 646 1568, version 2.01: 15 reactions and 24 genes.
Reactions are grouped by the subsystem they have in other AGORA2 strains.

1. 4-amino-5-hydroxymethyl-2-methylpyrimidine synthetase
   5-amino-1-(5-phospho-D-ribosyl)imidazole + H2O → 4-Amino-5-hydroxymethyl-2-methylpyrimidine + glycolaldehyde + 0.5 O2 + phosphate  (cytoplasm)
   Genes: J054_RS21425
   MetaNetX MNXR80464

2. hydroxymethylpyrimidine kinase (ATP), EC 2.7.1.49
   4-Amino-5-hydroxymethyl-2-methylpyrimidine + ATP → 4-Amino-2-methyl-5-phosphomethylpyrimidine + ADP + H+  (cytoplasm)
   Genes: J054_RS02135
   MetaNetX MNXR2985

3. phosphomethylpyrimidine kinase, EC 2.7.4.7
   4-Amino-2-methyl-5-phosphomethylpyrimidine + ATP → 2-Methyl-4-amino-5-hydroxymethylpyrimidine diphosphate + ADP  (cytoplasm)
   Genes: 1304924.3.4801_18.peg
   MetaNetX MNXR69768

4. thiamine-phosphate diphosphorylase, EC 2.5.1.3
   2-Methyl-4-amino-5-hydroxymethylpyrimidine diphosphate + 4-Methyl-5-(2-phosphoethyl)-thiazole + H+ → Diphosphate + Thiamin monophosphate  (cytoplasm)
   Genes: J054_RS21420
   MetaNetX MNXR55960

5. Thiamin Phosphatase, EC 3.1.3.1, 3.1.3.100, 3.1.3.2
   H2O + Thiamin monophosphate → phosphate + Thiamin  (cytoplasm)
   Genes: WP_002911505.1
   KEGG R02135; MetaNetX MNXR104823

6. thiamine kinase, EC 2.7.1.89
   ATP + Thiamin → ADP + H+ + Thiamin monophosphate  (cytoplasm)
   Genes: J054_RS04145 or WP_004150819.1 or WP_004146797.1

7. thiamine-phosphate kinase, EC 2.7.4.16
   ATP + Thiamin monophosphate → ADP + Thiamine diphosphate  (cytoplasm)
   Genes: J054_RS19065 or WP_002891357.1

8. Thiamine-phosphate diphosphorylase
   2-Methyl-4-amino-5-hydroxymethylpyrimidine diphosphate + 4-Methyl-5-[2-(phosphonooxy)ethyl]-1,3-thiazole-2-carboxylate + 2 H+ ⇌ CO2 + Diphosphate + Thiamin monophosphate  (cytoplasm)
   Genes: 1304924.3.922_5.peg

9. thiaminase, EC 3.5.99.2
   H2O + Thiamin → 4-Amino-5-hydroxymethyl-2-methylpyrimidine + 4-Methyl-5-(2-hydroxyethyl)-thiazole + H+  (cytoplasm)
   Genes: WP_002894749.1 or J054_RS20325 or WP_004151545.1
   MetaNetX MNXR5106

10. hydroxyethylthiazole kinase, EC 2.7.1.50
   4-Methyl-5-(2-hydroxyethyl)-thiazole + ATP → 4-Methyl-5-(2-phosphoethyl)-thiazole + ADP + H+  (cytoplasm)
   Genes: J054_RS02130 or WP_004151131.1
   MetaNetX MNXR2946

11. 4-amino-2-methyl-5-phosphomethylpyrimidine synthetase
   5-amino-1-(5-phospho-D-ribosyl)imidazole + H2O + NAD+ → 4-Amino-2-methyl-5-phosphomethylpyrimidine + 2 Formate + 3 H+ + NADH  (cytoplasm)
   MetaNetX MNXR68362

12. 4-amino-2-methyl-5-phosphomethylpyrimidine synthetase
   5-amino-1-(5-phospho-D-ribosyl)imidazole + S-Adenosyl-L-methionine → 4-Amino-2-methyl-5-phosphomethylpyrimidine + carbon monoxide + 5-Deoxyadenosine + Formate + 2 H+ + L-methionine  (cytoplasm)
   Genes: 1304924.3.921_16.peg

13. tRNA uracil 4-sulfurtransferase
   Adenylyl-[ThiS protein] + S-sulfanylcysteine-[IscS protein] + NADPH ⇌ AMP + HS-[IscS protein] + NADP+ + Thiocarboxy-[ThiS protein]  (cytoplasm)
   Genes: 1304924.3.1395_15.peg

14. Thiazole synthase
   1-deoxy-D-xylulose 5-phosphate + Iminoglycine + Thiocarboxy-[ThiS protein] ⇌ 2-[(2R,5Z)-2-Carboxy-4-methylthiazol-5(2H)-ylidene]ethyl phosphate + 2 H2O + H+ + [ThiS protein]  (cytoplasm)
   Genes: 1304924.3.925.peg

15. thiazole phosphate synthesis
   ATP + L-cysteine + 1-deoxy-D-xylulose 5-phosphate + L-tyrosine → 4-Hydroxy-benzyl alcohol + 4-Methyl-5-(2-phosphoethyl)-thiazole + L-alanine + AMP + CO2 + H2O + H+ + Diphosphate  (cytoplasm)
   Genes: (WP_002884183.1 or J054_RS0126235) and J054_RS21415 and unknown gene and WP_002908867.1 and J054_RS21410 and unknown gene
   MetaNetX MNXR69971

Subsystem: Thiamine metabolism